JX_bin_9_pep (JianfengLiu1/Biohydrogen_GEMs_iMeta): ATP-driven transport
Organism: an organism or community that the file does not name
10 reactions and 2 genes.
The model file names no subsystems; reactions are grouped by the subsystem or pathway that their identifiers have in BiGG, VMH, KEGG or MetaCyc, so a group may be only a fragment of its pathway.

1. L-arginine transport via ABC system, EC 3.6.3.21
   L-Arginine [extracellular space] + ATP [cytosol] + H2O [cytosol] -> ADP [cytosol] + L-Arginine [cytosol] + H+ [cytosol] + Phosphate [cytosol]
   Genes: JX_bin_9_GM000900

2. L-asparagine transport via ABC system
   L-Asparagine [extracellular space] + ATP [cytosol] + H2O [cytosol] -> ADP [cytosol] + L-Asparagine [cytosol] + H+ [cytosol] + Phosphate [cytosol]
   Genes: JX_bin_9_GM000900

3. Glycine transport via ABC system
   ATP [cytosol] + Glycine [extracellular space] + H2O [cytosol] -> ADP [cytosol] + Glycine [cytosol] + H+ [cytosol] + Phosphate [cytosol]
   Genes: JX_bin_9_GM000900

4. L-lysine transport via ABC system, EC 3.6.3.21
   ATP [cytosol] + H2O [cytosol] + L-Lysine [extracellular space] -> ADP [cytosol] + H+ [cytosol] + L-Lysine [cytosol] + Phosphate [cytosol]
   Genes: JX_bin_9_GM000900

5. NAabc
   ATP [cytosol] + H2O [cytosol] + Sodium [extracellular space] -> ADP [cytosol] + H+ [cytosol] + Sodium [cytosol] + Phosphate [cytosol]
   Genes: JX_bin_9_GM000186

6. PHEabc
   ATP [cytosol] + H2O [cytosol] + L-Phenylalanine [extracellular space] -> ADP [cytosol] + H+ [cytosol] + L-Phenylalanine [cytosol] + Phosphate [cytosol]
   Genes: JX_bin_9_GM000900

7. L-serine transport via ABC system
   ATP [cytosol] + H2O [cytosol] + L-Serine [extracellular space] -> ADP [cytosol] + H+ [cytosol] + Phosphate [cytosol] + L-Serine [cytosol]
   Genes: JX_bin_9_GM000900

8. L-threonine transport via ABC system
   ATP [cytosol] + H2O [cytosol] + L-Threonine [extracellular space] -> ADP [cytosol] + H+ [cytosol] + Phosphate [cytosol] + L-Threonine [cytosol]
   Genes: JX_bin_9_GM000900

9. TRPabc
   ATP [cytosol] + H2O [cytosol] + L-Tryptophan [extracellular space] -> ADP [cytosol] + H+ [cytosol] + Phosphate [cytosol] + L-Tryptophan [cytosol]
   Genes: JX_bin_9_GM000900

10. TYRabc
   ATP [cytosol] + H2O [cytosol] + L-Tyrosine [extracellular space] -> ADP [cytosol] + H+ [cytosol] + Phosphate [cytosol] + L-Tyrosine [cytosol]
   Genes: JX_bin_9_GM000900